One subsystem of Path2Models BMID000000142132, a genome-scale metabolic model of Escherichia coli O78:H11 (strain H10407 / ETEC): 13 reactions and 18 genes.
The model assigns no subsystems; reactions are grouped by the KEGG pathway of their KEGG reaction, so a group may be only a fragment of its pathway. Arrows are two-way because the pipeline did not curate directions.

1. 3-dehydro-L-gulonate-6-phosphate carboxy-lyase, EC 4.1.1.85
   H(+) + 3-dehydro-L-gulonate 6-phosphate ⇌ L-xylulose 5-phosphate(2-) + CO(2)  (intracellular)
   Genes: ETEC_3824 or ETEC_4542
   KEGG R07125

2. L-ribulose-5-phosphate 3-epimerase, EC 5.-.-.-, 5.1.3.1, 5.1.3.22
   L-xylulose 5-phosphate(2-) ⇌ L-ribulose 5-phosphate(2-)  (intracellular)
   Genes: ETEC_3825 or ETEC_4543
   KEGG R03244

3. L-ribulose-5-phosphate 4-epimerase, EC 5.1.3.4
   D-xylulose 5-phosphate(2-) ⇌ L-ribulose 5-phosphate(2-)  (intracellular)
   Genes: ETEC_0060 or ETEC_3826
   KEGG R05850

4. ATP:3-dehydro-L-gulonate 6-phosphotransferase, EC 2.7.1.53
   H(+) + 3-dehydro-L-gulonate 6-phosphate + ADP ⇌ ATP + 3-dehydro-L-gulonate  (intracellular)
   Genes: ETEC_3823
   KEGG R07127

5. 3-Dehydro-L-gulonate:NAD+ 2-oxidoreductase, EC 1.1.1.130
   H(+) + NADH(2-) + 2,3-diketogulonate ⇌ 3-dehydro-L-gulonate + NAD(+)  (intracellular)
   Genes: ETEC_3818
   KEGG R02637

6. 3-Dehydro-L-gulonate:NADP+ 2-oxidoreductase, EC 1.1.1.130
   H(+) + NADPH + 2,3-diketogulonate ⇌ NADP(+) + 3-dehydro-L-gulonate  (intracellular)
   Genes: ETEC_3818
   KEGG R02639

7. UDP-glucose:NAD+ 6-oxidoreductase, EC 1.1.1.22
   H2O + UDP-D-glucose(2-) + 2 NAD(+) ⇌ 3 H(+) + 2 NADH(2-) + UDP-alpha-D-glucuronate(3-)  (intracellular)
   Genes: ETEC_2172
   KEGG R00286

8. R07671, EC 2.7.1.69
   ascorbate + Protein N(pi)-phospho-L-histidine ⇌ Protein histidine + L-ascorbate-6-phosphate  (intracellular)
   Genes: ETEC_0125 or ETEC_3189 or ETEC_3190 or ETEC_4539 or ETEC_4540 or ETEC_4541
   KEGG R07671

9. R03277, EC 4.1.2.20
   pyruvate + 2-hydroxy-3-oxopropanoate ⇌ 2-dehydro-3-deoxy-D-glucarate(2-)  (intracellular)
   Genes: ETEC_3392
   KEGG R03277

10. D-glucarate hydro-lyase, EC 4.2.1.40
   H2O + 2-dehydro-3-deoxy-D-glucarate(2-) ⇌ D-glucarate  (intracellular)
   Genes: ETEC_2977
   KEGG R08056

11. D-Glucarate hydro-lyase, EC 4.2.1.40
   H2O + 5-dehydro-4-deoxy-D-glucarate(2-) ⇌ D-glucarate  (intracellular)
   Genes: ETEC_2977
   KEGG R02752

12. 5-Dehydro-4-deoxy-D-glucarate tartronate-semialdehyde-lyase, EC 4.1.2.20
   pyruvate + 2-hydroxy-3-oxopropanoate ⇌ 5-dehydro-4-deoxy-D-glucarate(2-)  (intracellular)
   Genes: ETEC_3392
   KEGG R02754

13. galactarate hydro-lyase (5-dehydro-4-deoxy-D-glucarate-forming), EC 4.2.1.42
   H2O + 5-dehydro-4-deoxy-D-glucarate(2-) ⇌ D-galactarate  (intracellular)
   Genes: ETEC_3394
   KEGG R05608

Subsystem: Ascorbate and aldarate metabolism